One subsystem of filtered-Reactions.tbl (DriesClose/Validation-PaRMMoSaHN), a genome-scale metabolic model of an organism or community that the file does not name: 5 reactions and 6 genes.

reaction | equation | compartment | EC | gene rule | PMID
L-Glutamine amidohydrolase | H2O + L-Glutamine → NH3 + L-Glutamate | cytosol | 3.5.1.38, 3.5.1.2 | NOEMGP_08795 or NOEMGP_22515 | -
D-Glutamine amidohydrolase | H2O + D-Glutamine → NH3 + D-Glutamate | cytosol | 3.5.1.38, 3.5.1.2 | NOEMGP_08795 or NOEMGP_22515 | -
L-Aspartate:tRNA(Asp) ligase (AMP-forming) | ATP + L-Aspartate + tRNA(Asp) ⇌ H+ + AMP + PPi + L-Aspartyl-tRNA(Asp) | cytosol | 6.1.1.23 | NOEMGP_02940 or NOEMGP_18030 | -
L-Aspartate:tRNAAsn ligase (AMP-forming) | ATP + L-Aspartate + tRNA(Asn) → H+ + AMP + PPi + Asp-tRNA(Asn) | cytosol | 6.1.1.23 | NOEMGP_02940 or NOEMGP_18030 | -
asparaginyl-tRNA synthase (glutamine-hydrolysing) | 2 H2O + ATP + L-Glutamine + Asp-tRNA(Asn) → 2 H+ + ADP + Phosphate + L-Glutamate + L-Asparagine + tRNA(Asn) | cytosol | 6.3.5.6 | NOEMGP_02925 and NOEMGP_02930 | -

Genes: NOEMGP_08795, NOEMGP_22515, NOEMGP_02940, NOEMGP_18030, NOEMGP_02925, NOEMGP_02930

Subsystem: L-asparagine biosynthesis III (tRNA-dependent)